Escherichia_albertii_Metacyc (JunGeng/Microbiota-D3): D-galactose degradation I (Leloir pathway)
Organism: Escherichia albertii
5 reactions and 5 genes.

1. mutarotase;galactose-1-epimerase;Aldose 1-epimerase;aldose-1-epimerase, EC 5.1.3.3
   beta-D-galactopyranose ⇌ alpha-D-galactopyranose  (system)
   Genes: WP_044710177.1

2. galactokinase, EC 2.7.1.6
   alpha-D-galactopyranose + ATP ⇌ ADP + alpha-D-galactose 1-phosphate + H+  (system)
   Genes: WP_113622847.1

3. galactose-1-phosphate uridylyltransferase;galactose 1-phosphate uridyl transferase;UDP-glucose:alpha-D-galactose-1-phosphate uridylyltransferase, EC 2.7.7.12
   UDP-alpha-D-glucose + alpha-D-galactose 1-phosphate ⇌ UDP-alpha-D-galactose + alpha-D-glucopyranose 1-phosphate  (system)
   Genes: galT [WP_000191534.1]

4. UDP-glucose 4-epimerase;UDP-galactose 4-epimerase;UDP-D-glucose/UDP-D-galactose 4-epimerase;UDP-glucose-4-epimerase, EC 5.1.3.2
   UDP-alpha-D-glucose ⇌ UDP-alpha-D-galactose  (system)
   Genes: WP_044710111.1

5. phosphoglucomutase;alpha-phosphoglucomutase, EC 5.4.2.2
   alpha-D-glucopyranose 1-phosphate ⇌ D-glucose-6-phosphate  (system)
   Genes: WP_113622856.1

Genes: galT, WP_113622847.1, WP_044710177.1, WP_044710111.1, WP_113622856.1